One subsystem of MIT1002_gbf_genome_fbamodel_SEED_model (C-CoMP-STC/GEM-mit1002), a genome-scale metabolic model of Alteromonas macleodii: 52 reactions and 8 genes.
The model file names no subsystems; reactions are grouped by the subsystem or pathway that their identifiers have in BiGG, VMH, KEGG or MetaCyc, so a group may be only a fragment of its pathway.

1. H2Ot5
   H2O [extracellular_0] ⇌ H2O [cytosol_0]
   Genes: unknown gene

2. L-lactate reversible transport via proton symport
   H+ [extracellular_0] + L-Lactate [extracellular_0] ⇌ H+ [cytosol_0] + L-Lactate [cytosol_0]
   Genes: MIT1002_02673

3. Proton sodium antiport
   H+ [cytosol_0] + Na+ [extracellular_0] ⇌ H+ [extracellular_0] + Na+ [cytosol_0]
   Genes: MIT1002_01684

4. O2 transport via diffusion
   O2 [extracellular_0] → O2 [cytosol_0]
   Genes: unknown gene

5. CO2 transporter via diffusion
   CO2 [extracellular_0] ⇌ CO2 [cytosol_0]
   Genes: unknown gene

6. NADH dehydrogenase (ubiquinone-8 & 3.5 protons), EC 1.6.5.3
   NADH [cytosol_0] + 4.5 H+ [cytosol_0] + Ubiquinone-8 [cytosol_0] → Ubiquinol-8 [cytosol_0] + NAD [cytosol_0] + 3.5 H+ [extracellular_0]
   Genes: unknown gene

7. acetate reversible transport via proton symport, EC 2.A.1.13.-
   H+ [cytosol_0] + Acetate [cytosol_0] → H+ [extracellular_0] + Acetate [extracellular_0]
   Genes: unknown gene

8. D glucose transport via PEP Pyr PTS
   D-Glucose [extracellular_0] + Phosphoenolpyruvate [cytosol_0] → Pyruvate [cytosol_0] + D-glucose-6-phosphate [cytosol_0]
   Genes: unknown gene

9. arsenobetaine transport in via proton symport
   H+ [extracellular_0] + ARSENOBETAINE [extracellular_0] ⇌ H+ [cytosol_0] + ARSENOBETAINE [cytosol_0]
   Genes: MIT1002_00078

10. cytochrome oxidase bo3 (ubiquinol-8: 2.5 protons)
   0.5 O2 [cytosol_0] + 2.5 H+ [cytosol_0] + Ubiquinol-8 [cytosol_0] → H2O [cytosol_0] + 2.5 H+ [extracellular_0] + Ubiquinone-8 [cytosol_0]
   Genes: MIT1002_01944

11. Aspartate-H+ symport
   L-Aspartate [extracellular_0] + H+ [extracellular_0] ⇌ L-Aspartate [cytosol_0] + H+ [cytosol_0]
   Genes: MIT1002_01702 or MIT1002_01542

12. Mg2 plus importing ATPase, EC 3.6.3.2, 7.2.2.m
   H2O [cytosol_0] + ATP [cytosol_0] + Mg [extracellular_0] → ADP [cytosol_0] + Phosphate [cytosol_0] + H+ [cytosol_0] + Mg [cytosol_0]
   Genes: unknown gene

13. acetoacetate transport via proton symport
   H+ [extracellular_0] + Acetoacetate [extracellular_0] ⇌ H+ [cytosol_0] + Acetoacetate [cytosol_0]
   Genes: MIT1002_02556

14. Butyrate transport via proton symport reversible
   H+ [extracellular_0] + Butyrate [extracellular_0] ⇌ H+ [cytosol_0] + Butyrate [cytosol_0]
   Genes: MIT1002_02556

15. ATP phosphohydrolase ferric ion transporting, EC 3.6.3.30, 7.2.2.e
   H2O [cytosol_0] + ATP [cytosol_0] + fe3 [extracellular_0] → ADP [cytosol_0] + Phosphate [cytosol_0] + H+ [cytosol_0] + fe3 [cytosol_0]
   Genes: unknown gene

16. Glycine betaine transport via proton symport reversible, EC 2.A.1.6.-
   H+ [extracellular_0] + BET [extracellular_0] ⇌ H+ [cytosol_0] + BET [cytosol_0]
   Genes: MIT1002_00078

17. cytochrome oxidase bd (menaquinol-8: 2 protons) (periplasm)
   0.5 O2 [cytosol_0] + 2 H+ [cytosol_0] + Menaquinol 8 [cytosol_0] → H2O [cytosol_0] + 2 H+ [extracellular_0] + Menaquinone 8 [cytosol_0]
   Genes: MIT1002_01944

18. GLUt2
   L-Glutamate [extracellular_0] + H+ [extracellular_0] ⇌ L-Glutamate [cytosol_0] + H+ [cytosol_0]
   Genes: MIT1002_01542 or MIT1002_01702

19. potassium transport out via proton antiport, EC 2.A.37.-.-
   H+ [extracellular_0] + K+ [cytosol_0] ⇌ H+ [cytosol_0] + K+ [extracellular_0]
   Genes: MIT1002_00017

20. Methanol diffusion
   Methanol [extracellular_0] ⇌ Methanol [cytosol_0]
   Genes: unknown gene

21. L-asparagine transport in via proton symport
   H+ [extracellular_0] + L-Asparagine [extracellular_0] ⇌ H+ [cytosol_0] + L-Asparagine [cytosol_0]
   Genes: unknown gene

22. S adenosylmethionine permease SAM3
   H+ [extracellular_0] + S-Adenosyl-L-methionine [extracellular_0] ⇌ S-Adenosyl-L-methionine [cytosol_0] + H+ [cytosol_0]
   Genes: unknown gene

23. L-valine transport in via proton symport
   L-Valine [extracellular_0] + H+ [extracellular_0] ⇌ H+ [cytosol_0] + L-Valine [cytosol_0]
   Genes: unknown gene

24. Biotin uptake
   BIOT [extracellular_0] + H+ [extracellular_0] ⇌ BIOT [cytosol_0] + H+ [cytosol_0]
   Genes: unknown gene

25. SERt2, EC 2.A.42.-.-
   L-Serine [extracellular_0] + H+ [extracellular_0] ⇌ H+ [cytosol_0] + L-Serine [cytosol_0]
   Genes: unknown gene

26. Branched chain amino acid:H+ symporter (Isoleucine)
   H+ [extracellular_0] + L-Isoleucine [extracellular_0] ⇌ H+ [cytosol_0] + L-Isoleucine [cytosol_0]
   Genes: unknown gene

27. L-alanine transport in via proton symport
   H+ [extracellular_0] + L-Alanine [extracellular_0] ⇌ L-Alanine [cytosol_0] + H+ [cytosol_0]
   Genes: unknown gene

28. Branched chain amino acid:H+ symporter (Leucine)
   L-Leucine [extracellular_0] + H+ [extracellular_0] ⇌ L-Leucine [cytosol_0] + H+ [cytosol_0]
   Genes: unknown gene

29. Transport of putrescine extracellular
   H+ [extracellular_0] + Putrescine [extracellular_0] ⇌ Putrescine [cytosol_0] + H+ [cytosol_0]
   Genes: unknown gene

30. L-proline transport in via proton symport
   L-Proline [extracellular_0] + H+ [extracellular_0] ⇌ L-Proline [cytosol_0] + H+ [cytosol_0]
   Genes: unknown gene

31. glycine transport in/out via proton symport, EC 2.A.3.1.-
   Glycine [extracellular_0] + H+ [extracellular_0] ⇌ H+ [cytosol_0] + Glycine [cytosol_0]
   Genes: unknown gene

32. Thiamine transporter
   Thiamin [extracellular_0] + H+ [extracellular_0] ⇌ H+ [cytosol_0] + Thiamin [cytosol_0]
   Genes: unknown gene

33. folate transport via proton simport
   H+ [extracellular_0] + Folate [extracellular_0] ⇌ H+ [cytosol_0] + Folate [cytosol_0]
   Genes: unknown gene

34. TYRt6, EC 2.A.3.1.-
   H+ [extracellular_0] + L-Tyrosine [extracellular_0] ⇌ L-Tyrosine [cytosol_0] + H+ [cytosol_0]
   Genes: unknown gene

35. Heme transport via ABC system
   H2O [cytosol_0] + ATP [cytosol_0] + Heme [extracellular_0] ⇌ Phosphate [cytosol_0] + Heme [cytosol_0] + H+ [cytosol_0] + ADP [cytosol_0]
   Genes: unknown gene

36. PHEt6, EC 2.A.3.1.-
   H+ [extracellular_0] + L-Phenylalanine [extracellular_0] ⇌ H+ [cytosol_0] + L-Phenylalanine [cytosol_0]
   Genes: unknown gene

37. ARGt2
   H+ [extracellular_0] + L-Arginine [extracellular_0] ⇌ L-Arginine [cytosol_0] + H+ [cytosol_0]
   Genes: unknown gene

38. L-methionine reversible transport via proton symport
   L-Methionine [extracellular_0] + H+ [extracellular_0] ⇌ H+ [cytosol_0] + L-Methionine [cytosol_0]
   Genes: unknown gene

39. HISt2
   L-Histidine [extracellular_0] + H+ [extracellular_0] ⇌ L-Histidine [cytosol_0] + H+ [cytosol_0]
   Genes: unknown gene

40. L-glutamine reversible transport via proton symport
   L-Glutamine [extracellular_0] + H+ [extracellular_0] ⇌ H+ [cytosol_0] + L-Glutamine [cytosol_0]
   Genes: unknown gene

41. Pyridoxal transport
   Pyridoxal [extracellular_0] ⇌ Pyridoxal [cytosol_0]
   Genes: unknown gene

42. L lysine transport out via proton antiport reversible
   H+ [extracellular_0] + L-Lysine [cytosol_0] ⇌ L-Lysine [extracellular_0] + H+ [cytosol_0]
   Genes: unknown gene

43. Nicotinate transport Plasma membrane
   Niacin [extracellular_0] ⇌ Niacin [cytosol_0]
   Genes: unknown gene

44. Cob(1)alamin transport via ABC system (periplasm), EC 3.6.3.33
   Cbl [extracellular_0] + H2O [cytosol_0] + ATP [cytosol_0] ⇌ H+ [cytosol_0] + Phosphate [cytosol_0] + ADP [cytosol_0] + Cbl [cytosol_0]
   Genes: unknown gene

45. L-tryptophan transport in via proton symport, EC 2.A.3.1.-
   H+ [extracellular_0] + L-Tryptophan [extracellular_0] ⇌ L-Tryptophan [cytosol_0] + H+ [cytosol_0]
   Genes: unknown gene

46. L-cysteine reversible transport via proton symport
   L-Cysteine [extracellular_0] + H+ [extracellular_0] ⇌ H+ [cytosol_0] + L-Cysteine [cytosol_0]
   Genes: unknown gene

47. riboflavin transport in via proton symport
   H+ [extracellular_0] + Riboflavin [extracellular_0] ⇌ Riboflavin [cytosol_0] + H+ [cytosol_0]
   Genes: unknown gene

48. Pantothenate reversible transport via proton symport
   PAN [extracellular_0] + H+ [extracellular_0] ⇌ PAN [cytosol_0] + H+ [cytosol_0]
   Genes: unknown gene

49. spermidine transport in via proton antiport
   H+ [extracellular_0] + Spermidine [cytosol_0] ⇌ Spermidine [extracellular_0] + H+ [cytosol_0]
   Genes: unknown gene

50. THRt2
   L-Threonine [extracellular_0] + H+ [extracellular_0] ⇌ L-Threonine [cytosol_0] + H+ [cytosol_0]
   Genes: unknown gene

51. cytochrome-bo reductase (ubiquinol: 2 protons)
   cytochrome-bo-ox [cytosol_0] + Ubiquinol-8 [cytosol_0] → Ubiquinone-8 [cytosol_0] + cytochrome-bo-red [cytosol_0] + 2 H+ [extracellular_0]
   Genes: unknown gene

52. cytochrome-bd oxidase (2 protons translocated)
   cytochrome-bo-red [cytosol_0] + 0.5 O2 [cytosol_0] + 4 H+ [cytosol_0] → 2 H+ [extracellular_0] + H2O [cytosol_0] + cytochrome-bo-ox [cytosol_0]
   Genes: unknown gene

Subsystem: Transport